Streptomycin biosynthesis - Staphylococcus aureus subsp. aureus 55/2053
KEGG pathway saua00521
Organism: Staphylococcus aureus subsp. aureus 55/2053 (Prokaryotes > Bacteria > Bacilli > Staphylococcus)
The steps and any description are KEGG's general ones. This genome's genes are matched to them by orthology.
Class: Metabolism > Biosynthesis of other secondary metabolites

Streptomycin is an aminocyclitol-aminoglycoside antibiotic produced by Streptomyces griseus. Streptomycin consists of aminocyclitol (streptidine), 6-deoxyhexose (streptose), and N-methyl-L-glucosamine moieties, which are formed by independent biosynthetic pathways. All of the moieties are derived from D-glucose. The streptidine moiety is synthesized via myo-inositol, which is then oxidized at C-1 and transaminated to give scyllo-inosamine. After phosphorylation, the compound is transamidinated by arginine. The same procedure is repeated at the C-3 position. The streptose moiety is made from D-glucose via a dTDP-glucose pathway. The exact biosynthetic route for the N-methyl-L-glucosamine moiety is unknown, though the biosynthetic gene cluster have been proposed.

Reactions
* D-Glucose 1-phosphate <=> D-Glucose 6-phosphate (R08639, EC 5.4.2.2). Catalysed by phosphoglucomutase: SAAG_00314.
* 1D-myo-Inositol 3-phosphate => myo-Inositol. 1D-myo-Inositol 3-phosphate + H2O <=> myo-Inositol + Orthophosphate (R01187, EC 3.1.3.25). Catalysed by myo-inositol-1(or 4)-monophosphatase: SAAG_00138, SAAG_02216.
* D-Glucose => D-Glucose 6-phosphate. ATP + D-Glucose <=> ADP + D-Glucose 6-phosphate (R00299, EC 2.7.1.2). Catalysed by glucokinase: SAAG_01461.

Compounds on the reference map, across all species
D-Glucose; D-Glucose 6-phosphate; D-Glucose 1-phosphate; myo-Inositol; Streptomycin; dTDP-4-dehydro-beta-L-rhamnose; 2,4,6/3,5-Pentahydroxycyclohexanone; dTDP-glucose; Streptidine 6-phosphate; Streptomycin 6-phosphate; 1-Amino-1-deoxy-scyllo-inositol; Dihydrostreptomycin 6-phosphate; 1-Amino-1-deoxy-scyllo-inositol 4-phosphate; 1-Guanidino-1-deoxy-scyllo-inositol 4-phosphate; 1D-1-Guanidino-3-amino-1,3-dideoxy-scyllo-inositol; dTDP-L-rhamnose; dTDP-L-dihydrostreptose; 1D-myo-Inositol 3-phosphate; 1-Guanidino-1-deoxy-scyllo-inositol; 1D-1-Guanidino-1-deoxy-3-dehydro-scyllo-inositol; O-(1->4)-alpha-L-Dihydrostreptosyl-streptidine 6-phosphate; NDP-N-methyl-L-glucosamine; N1-Amidinostreptamine 6-phosphate; dTDP-4-oxo-6-deoxy-D-glucose

Drugs
* Streptomycin (INN)
